Histidine metabolism in an organism or community that the file does not name
Subsystem of SRR9205890.asm1 (Gibbons-Lab/2021_microbiome_course_data), a genome-scale metabolic model of an organism or community that the file does not name. It holds 18 reactions and 17 genes.
The model file names no subsystems; reactions are grouped by the subsystem or pathway that their identifiers have in BiGG, VMH, KEGG or MetaCyc, so a group may be only a fragment of its pathway.

reaction | equation | compartment | EC | gene rule | PMID
NFORGLUAH: N-Formyl-L-glutamate amidohydrolase | N-Formyl-L-glutamate + H2O -> Formate + L-Glutamate + H+ | cytosol | 3.5.1.68 | - | -
HSTPT: Histidinol-phosphate transaminase | L-Glutamate + 3-(Imidazol-4-yl)-2-oxopropyl phosphate -> 2-Oxoglutarate + L-Histidinol phosphate | cytosol | 2.6.1.9 | k141_10_109 or k141_11_250 or k141_38_6 | -
HISTP: Histidinol-phosphatase | H2O + L-Histidinol phosphate -> L-Histidinol + Phosphate | cytosol | 3.1.3.15 | k141_10_110 or k141_5_55 | -
HDH: Histidinol dehydrogenase, cytosol | H2O + L-Histidinol + 2 Nicotinamide adenine dinucleotide -> 3 H+ + L-Histidine + 2 Nicotinamide adenine dinucleotide - reduced | cytosol | 1.1.1.23 | k141_10_108 | -
HISDr: Histidase r | L-Histidine -> Ammonium + Urocanate | cytosol | 4.3.1.3 | k141_15_125 | -
URCN: Urocanase | H2O + Urocanate -> 4-Imidazolone-5-propanoate | cytosol | 4.2.1.49 | k141_15_121 | -
IZPN: Imidazolonepropionase | 4-Imidazolone-5-propanoate + H2O -> N-Formimidoyl-L-glutamate | cytosol | 3.5.2.7 | k141_15_123 | -
GluForTx: Formimidoyltransferase cyclodeaminase | N-Formimidoyl-L-glutamate + 5,6,7,8-Tetrahydrofolate -> 5-Formiminotetrahydrofolate + L-Glutamate | cytosol | 2.1.2.5, 4.3.1.4 | k141_15_122 | -
HISTD: Histidinol dehydrogenase | H2O + L-Histidinol + 2 Nicotinamide adenine dinucleotide -> 3 H+ + L-Histidine + 2 Nicotinamide adenine dinucleotide - reduced | cytosol | 1.1.1.23 | k141_10_108 | -
HISTDa: Histidinol dehydrogenase step (Histidinal forming) | L-Histidinol + Nicotinamide adenine dinucleotide <-> H+ + L-histidinal + Nicotinamide adenine dinucleotide - reduced | cytosol | - | k141_10_108 | -
HISTDb: Histidinol dehydrogenase (histidine forming) | H2O + L-histidinal + Nicotinamide adenine dinucleotide -> 2 H+ + L-Histidine + Nicotinamide adenine dinucleotide - reduced | cytosol | - | k141_10_108 | -
PRPPS: Phosphoribosylpyrophosphate synthetase | ATP + Alpha-D-Ribose 5-phosphate <-> AMP + H+ + 5-Phospho-alpha-D-ribose 1-diphosphate | cytosol | 2.7.6.1 | k141_26_415 | -
ATPPRT: ATP phosphoribosyltransferase | ATP + 5-Phospho-alpha-D-ribose 1-diphosphate -> Diphosphate + 1-(5-Phosphoribosyl)-ATP | cytosol | 2.4.2.17 | k141_10_107 | -
PRATPP: Phosphoribosyl-ATP pyrophosphatase | H2O + 1-(5-Phosphoribosyl)-ATP -> H+ + Diphosphate + 1-(5-Phosphoribosyl)-AMP | cytosol | 3.6.1.31 | k141_10_108 or k141_10_242 or k141_9_62 | -
PRAMPC: Phosphoribosyl-AMP cyclohydrolase | H2O + 1-(5-Phosphoribosyl)-AMP -> 1-(5-Phosphoribosyl)-5-[(5-phosphoribosylamino)methylideneamino]imidazole-4-carboxamide | cytosol | 3.5.4.19 | k141_10_108 or k141_10_242 | -
PRMICI: 1-(5-phosphoribosyl)-5-[(5-phosphoribosylamino)methylideneamino)imidazole-4-carboxamide isomerase | 1-(5-Phosphoribosyl)-5-[(5-phosphoribosylamino)methylideneamino]imidazole-4-carboxamide <-> 5-[(5-phospho-1-deoxyribulos-1-ylamino)methylideneamino]-1-(5-phosphoribosyl)imidazole-4-carboxamide | cytosol | 5.3.1.16 | k141_10_240 or k141_10_241 | -
IG3PS: Imidazole-glycerol-3-phosphate synthase | L-Glutamine + 5-[(5-phospho-1-deoxyribulos-1-ylamino)methylideneamino]-1-(5-phosphoribosyl)imidazole-4-carboxamide -> 5-Amino-1-(5-Phospho-D-ribosyl)imidazole-4-carboxamide + D-erythro-1-(Imidazol-4-yl)glycerol 3-phosphate + L-Glutamate + H+ | cytosol | 2.4.2.-, 4.1.3.- | k141_10_239 or k141_10_241 or (k141_10_239 and k141_10_241) | -
IGPDH: Imidazoleglycerol-phosphate dehydratase | D-erythro-1-(Imidazol-4-yl)glycerol 3-phosphate -> H2O + 3-(Imidazol-4-yl)-2-oxopropyl phosphate | cytosol | 4.2.1.19 | k141_10_110 | -

Genes: k141_10_107, k141_15_122, k141_10_108, k141_15_125, k141_10_110, k141_5_55, k141_10_109, k141_11_250, k141_38_6, k141_10_239, k141_10_241, k141_15_123, k141_10_242, k141_9_62, k141_10_240, k141_26_415, k141_15_121